Path2Models BMID000000141256: Steroid biosynthesis
Organism: Burkholderia sp. CCGE1001
3 reactions and 3 genes.
The model assigns no subsystems; reactions are grouped by the KEGG pathway of their KEGG reaction, so a group may be only a fragment of its pathway. Arrows are two-way because the pipeline did not curate directions.

- 2 Farnesyl diphosphate ⇌ diphosphate(3-) + presqualene diphosphate in the intracellular. farnesyl-diphosphate:farnesyl-diphosphate farnesyltransferase (EC 2.5.1.-, 2.5.1.103, 2.5.1.21, 2.5.1.96), encoded by BC1001_4577 or MetaCyc_GI28_4646_MONOMER or MetaCyc_GI28_1730_MONOMER. KEGG R00702.
- H(+) + presqualene diphosphate + NADPH ⇌ diphosphate(3-) + squalene + NADP(+) in the intracellular. presqualene-diphosphate diphosphate-lyase (reducing, squalene-forming) (EC 1.3.1.-, 1.3.1.96, 2.5.1.21), encoded by BC1001_4577 or MetaCyc_GI28_4646_MONOMER or MetaCyc_GI28_1730_MONOMER. KEGG R02872.
- H(+) + squalene + dioxygen + NADPH ⇌ (S)-2,3-epoxysqualene + H2O + NADP(+) in the intracellular. squalene,NADPH:oxygen oxidoreductase (2,3-epoxidizing) (EC 1.14.13.132, 1.14.99.7), no gene assigned. KEGG R02874.